One subsystem of Path2Models BMID000000141176, a genome-scale metabolic model of Erythrobacter litoralis (strain HTCC2594): 10 reactions and 17 genes.
The model assigns no subsystems; reactions are grouped by the KEGG pathway of their KEGG reaction, so a group may be only a fragment of its pathway. Arrows are two-way because the pipeline did not curate directions.

- H2O + crotonoyl-CoA(4-) <-> (S)-3-hydroxybutanoyl-CoA(4-) in the intracellular. (S)-3-Hydroxybutanoyl-CoA hydro-lyase (EC 4.2.1.-, 4.2.1.116, 4.2.1.17, 4.2.1.55), encoded by ELI_00050 or ELI_03470 or ELI_06025 or ELI_10030 or ELI_10035 or MetaCyc_GHLE_204_MONOMER or MetaCyc_GHLE_1468_MONOMER or MetaCyc_GHLE_2181_MONOMER.
- H2O + 4-nitrophenyl phosphate <-> H(+) + 4-nitrophenolate + phosphate in the intracellular. 4-Nitrophenyl phosphate phosphohydrolase (EC 3.1.3.1, 3.1.3.2, 3.1.3.41), encoded by ELI_00960 or ELI_02310 or ELI_11965 or ELI_12380.
- H2O + an oxidized flavoprotein + paraoxon + sulfur <-> a reduced flavoprotein + parathion + dioxygen in the intracellular. Parathion,reduced-flavoprotein:oxygen oxidoreductase (EC 1.14.14.1), encoded by ELI_00100.
- 3 H(+) + NADH(2-) + anthranilate + dioxygen <-> CO(2) + NH4(+) + catechol + NAD(+) in the intracellular. Anthranilate,NADH:oxygen oxidoreductase (1,2-hydroxylating, deaminating, decarboxylating) (EC 1.14.12.1), encoded by ELI_12420.
- 3 H(+) + anthranilate + dioxygen + NADPH <-> CO(2) + NH4(+) + catechol + NADP(+) in the intracellular. Anthranilate,NADPH:oxygen oxidoreductase (1,2-hydroxylating, deaminating, decarboxylating) (EC 1.14.12.1), encoded by ELI_12420.
- H2O + NADP(+) + 4-hydroxybenzaldehyde <-> 2 H(+) + 4-hydroxybenzoate + NADPH in the intracellular. 4-Hydroxybenzaldehyde:NADP+ oxidoreductase (EC 1.2.1.-, 1.2.1.64, 1.2.1.7), no gene assigned.
- diphosphate(3-) + AMP + 4-hydroxybenzoyl-CoA(4-) <-> CoA + 4-hydroxybenzoate + ATP in the intracellular. 4-Hydroxybenzoate:CoA ligase (AMP-forming) (EC 6.2.1.27), encoded by MetaCyc_GHLE_2386_MONOMER.
- H2O + benzamide <-> NH4(+) + benzoate in the intracellular. Acylamide aminohydrolase (EC 3.5.1.13, 3.5.1.4, 3.5.5.1), encoded by ELI_01120 or ELI_08020.
- diphosphate(3-) + AMP + benzoyl-CoA <-> CoA + benzoate + ATP in the intracellular. benzoate:CoA ligase (AMP-forming) (EC 6.2.1.25), no gene assigned.
- 2 H(+) + reduced ferredoxin + 4-hydroxybenzoyl-CoA(4-) <-> oxidized ferredoxin + H2O + benzoyl-CoA in the intracellular. benzoyl-CoA:acceptor oxidoreductase (EC 1.3.7.9), no gene assigned.

Genes: ELI_00050, ELI_03470, ELI_06025, ELI_10030, ELI_10035, MetaCyc_GHLE_204_MONOMER, MetaCyc_GHLE_1468_MONOMER, MetaCyc_GHLE_2181_MONOMER, ELI_00960, ELI_02310, ELI_11965, ELI_12380, ELI_00100, ELI_12420, ELI_01120, ELI_08020, MetaCyc_GHLE_2386_MONOMER

Subsystem: Aminobenzoate degradation